CL_bin_27_pep (JianfengLiu1/Biohydrogen_GEMs_iMeta): Nucleotide Metabolism
Organism: an organism or community that the file does not name
28 reactions and 8 genes.
The model file names no subsystems; reactions are grouped by the subsystem or pathway that their identifiers have in BiGG, VMH, KEGG or MetaCyc, so a group may be only a fragment of its pathway.

- AMP + Inorganic triphosphate <=> ADP + Diphosphate in the cytosol. Adenylate kinase (Inorganic triphosphate) (EC 2.7.4.3), encoded by CL_bin_27_GM001396.
- 5-amino-1-(5-phospho-D-ribosyl)imidazole + ATP + Bicarbonate => 5-amino-1-(5-phospho-D-ribosyl)imidazole-4-carboxylate + ADP + H+ + Phosphate in the cytosol. NCAIR synthetase and NCAIR mutase, encoded by CL_bin_27_GM001394.
- Cytidine + DTTP <=> CMP + DTDP + H+ in the cytosol. DTTP cytidine 5'-phosphotransferase, encoded by CL_bin_27_GM000676.
- CMP + H2O + H+ => Ammonium + UMP in the cytosol. CMP deaminase (EC 3.5.4.12), encoded by CL_bin_27_GM001623.
- ATP + Ammonium + UTP => ADP + CTP + 2 H+ + Phosphate in the cytosol. CTP synthase  NH3 (EC 6.3.4.2), encoded by CL_bin_27_GM000563.
- ATP + Cytidine => ADP + CMP + H+ in the cytosol. Cytidine kinase (ATP), encoded by CL_bin_27_GM000676.
- Cytidine + GTP => CMP + GDP + H+ in the cytosol. Cytidine kinase (GTP), encoded by CL_bin_27_GM000676.
- Cytidine + DGTP <=> CMP + DGDP + H+ in the cytosol. Cytidylate kinase (dCMP,dGTP), encoded by CL_bin_27_GM000676.
- Cytidine + DATP => CMP + DADP + H+ in the cytosol. DATP cytidine 5'-phosphotransferase, encoded by CL_bin_27_GM000676.
- ATP + Deoxyadenosine => ADP + DAMP + H+ in the cytosol. Deoxyadenosine kinase, encoded by CL_bin_27_GM001280.
- DATP + Uridine => DADP + UMP + H+ in the cytosol. DATP uridine 5'-phosphotransferase, encoded by CL_bin_27_GM000676.
- Cytidine + DCTP => CMP + DCDP + H+ in the cytosol. DCTP cytidine 5'-phosphotransferase, encoded by CL_bin_27_GM000676.
- ATP + Deoxyguanosine => ADP + DGMP + H+ in the cytosol. ATP deoxyguanosine 5'-phosphotransferase, encoded by CL_bin_27_GM001280.
- DGTP + Uridine => DGDP + UMP + H+ in the cytosol. DGTP uridine 5'-phosphotransferase, encoded by CL_bin_27_GM000676.
- (S)-Dihydroorotate + NAD+ => H+ + NADH + Orotate in the cytosol. Dihydoorotic acid dehydrogenase NAD, encoded by CL_bin_27_GM000392.
- DTTP + Uridine => DTDP + UMP + H+ in the cytosol. DTTP uridine 5'-phosphotransferase, encoded by CL_bin_27_GM000676.
- Cytidine + DUTP => CMP + DUDP + H+ in the cytosol. DUTP cytidine 5'-phosphotransferase, encoded by CL_bin_27_GM000676.
- DUTP + Uridine => DUDP + UMP + H+ in the cytosol. DUTP uridine 5'-phosphotransferase, encoded by CL_bin_27_GM000676.
- Cytidine + Phosphate <=> Cytosine + Alpha-D-Ribose 1-phosphate in the cytosol. Pyrimidine-nucleoside phosphorylase (cytosine), no gene assigned.
- ATP + Thymidine => ADP + DTMP + H+ in the cytosol. Thymidine kinase (ATP:thymidine), encoded by CL_bin_27_GM000685.
- Cytidine + UTP => CMP + UDP + H+ in the cytosol. UTP cytidine 5'-phosphotransferase, encoded by CL_bin_27_GM000676.
- DCTP + Uridine => DCDP + UMP + H+ in the cytosol. DCTP uridine 5'-phosphotransferase, encoded by CL_bin_27_GM000676.
- Uridine + UTP => UDP + UMP + H+ in the cytosol. UTP uridine 5'-phosphotransferase, encoded by CL_bin_27_GM000676.
- ATP + Uridine => ADP + UMP + H+ in the cytosol. Uridine kinase (ATP:Uridine), encoded by CL_bin_27_GM000676.
- GTP + Uridine => GDP + UMP + H+ in the cytosol. Uridine kinase (GTP:Uridine), encoded by CL_bin_27_GM000676.
- ITP + Uridine => IDP + UMP + H+ in the cytosol. Uridine kinase (ITP:Uridine), encoded by CL_bin_27_GM000676.
- ATP + Deoxyuridine => ADP + DUMP + H+ in the cytosol. Deoxyuridine kinase (ATP:Deoxyuridine), encoded by CL_bin_27_GM000685.
- DUMP + H2O => Deoxyuridine + Phosphate in the cytosol. 5'-nucleotidase (dUMP), encoded by CL_bin_27_GM000685.